One subsystem of 1235829.3 (emmamglass/Bacterial_Pathogens_GENRE_Database), a genome-scale metabolic model of Streptococcus pyogenes A20: 7 reactions and 5 genes.
The model file names no subsystems; reactions are grouped by the subsystem or pathway that their identifiers have in BiGG, VMH, KEGG or MetaCyc, so a group may be only a fragment of its pathway.
Gene identifiers with a prefix, such as sult:FA592_00015, appear to be sequence matches in KEGG and can belong to other species.

1. rxn03790, EC 1.97.1.8
   PCE + H+ ⇌ TCE + Cl-  (cytosol)
   Genes: sult:FA592_00015

2. rxn03792, EC 1.97.1.8
   TCE + H+ ⇌ cis-1,2-Dichloroethene + Cl-  (cytosol)
   Genes: sult:FA592_00015

3. rxn03791, EC 1.97.1.8
   H+ + TCE ⇌ trans-1,2-Dichloroethene + Cl-  (cytosol)
   Genes: sult:FA592_00015

4. cis-1,3-Dichloropropene chlorohydrolase, EC 3.8.1.5
   cis-1,3-Dichloropropene + H2O ⇌ H+ + Cl- + cis-3-Chloro-2-propene-1-ol  (cytosol)
   Genes: dia:Dtpsy_1592

5. 1,2-Dichloroethane halidohydrolase, EC 3.8.1.5
   Dutch liquid + H2O ⇌ 2-Chloroethanol + H+ + Cl-  (cytosol)
   Genes: dia:Dtpsy_1592

6. trans-1,3-Dichloropropene chlorohydrolase, EC 3.8.1.5
   trans-1,3-Dichloropropene + H2O ⇌ trans-3-Chloro-2-propene-1-ol + H+ + Cl-  (cytosol)
   Genes: dia:Dtpsy_1592

7. cis-3-Chloro-2-propene-1-ol:NAD+ oxidoreductase, EC 1.1.1.1
   cis-3-Chloro-2-propene-1-ol + NAD ⇌ cis-3-Chloroallyl aldehyde + NADH + H+  (cytosol)
   Genes: spy:SPy_0044 or spz:M5005_Spy0039 or std:SPPN_10495

Genes: sult:FA592_00015, spy:SPy_0044, spz:M5005_Spy0039, std:SPPN_10495, dia:Dtpsy_1592

Subsystem: Chloroalkane and chloroalkene degradation